One subsystem of seed_model_SEED_model (FarukEfe/McMasterU-iGEM-2025-Modelling), a genome-scale metabolic model of an organism or community that the file does not name: 4 reactions.
The model file names no subsystems; reactions are grouped by the subsystem or pathway that their identifiers have in BiGG, VMH, KEGG or MetaCyc, so a group may be only a fragment of its pathway.

reaction | equation | compartment | EC | gene rule | PMID
RXN-9241 | O2 + 2 H+ + 2-methoxy-6-(all-trans-nonaprenyl)phenol => H2O + 2-methoxy-6-all trans-nonaprenyl-1,4-benzoquinol | mitochondria_0 | 1.14.3.- | unknown gene | -
RXN-9242 | S-Adenosyl-L-methionine + 2-methoxy-6-all trans-nonaprenyl-1,4-benzoquinol => S-Adenosyl-homocysteine + H+ + 2-methoxy-3-methyl-6-all-trans-nonaprenyl-1,4-benzoquinol | mitochondria_0 | 2.1.1.201 | unknown gene | -
3 Demethylubiquinone 9 3 O methyltransferase m0 | S-Adenosyl-L-methionine + 3-demethylubiquinol-9 <=> S-Adenosyl-homocysteine + H+ + 2,3-dimethoxy-5-methyl-6-[(2E,6E,10E,14E,18E,22E,26E,30E)-3,7,11,15,19,23,27,31,35-nonamethylhexatriaconta-2,6,10,14,18,22,26,30,34-nonaen-1-yl]benzene-1,4-diol | mitochondria_0 | 2.1.1.64 | unknown gene | -
RXN-9243 | NADH + O2 + H+ + 2-methoxy-3-methyl-6-all-trans-nonaprenyl-1,4-benzoquinol <=> H2O + NAD + 3-demethylubiquinol-9 | mitochondria_0 | 1.14.-.- | unknown gene | -

Subsystem: ubiquinol-9 biosynthesis (prokaryotic)